Phenylalanine metabolism in Pantoea agglomerans 299R
Subsystem of AGORA2 Pantoea agglomerans 299R, a genome-scale metabolic model of Pantoea agglomerans 299R, version 2.01. It holds 13 reactions and 17 genes.
Reactions are grouped by the subsystem they have in other AGORA2 strains.

reaction | equation | compartment | EC | gene rule | PMID
3-deoxy-D-arabino-heptulosonate 7-phosphate synthetase | D-Erythrose 4-phosphate + H2O + Phosphoenolpyruvate => 2-Dehydro-3-deoxy-D-arabino-heptonate 7-phosphate + phosphate | cytoplasm | 4.1.2.15 | (F385_RS14815 or F385_RS11100 or F385_RS02575) and unknown genes | -
3-dehydroquinate synthase | 2-Dehydro-3-deoxy-D-arabino-heptonate 7-phosphate => 3-Dehydroquinate + phosphate | cytoplasm | 4.2.3.4 | F385_RS14030 | -
3-dehydroquinate dehydratase, irreversible | 3-Dehydroquinate => 3-Dehydroshikimate + H2O | cytoplasm | 4.2.1.10 | F385_RS20270 | -
shikimate dehydrogenase | 3-Dehydroshikimate + H+ + NADPH <=> NADP+ + Shikimate | cytoplasm | 1.1.1.25 | F385_RS12185 | -
shikimate kinase | ATP + Shikimate => ADP + H+ + Shikimate 5-phosphate | cytoplasm | 2.7.1.71 | F385_RS14035 or F385_RS05140 | -
3-phosphoshikimate 1-carboxyvinyltransferase | Phosphoenolpyruvate + Shikimate 5-phosphate <=> 5-O-(1-Carboxyvinyl)-3-phosphoshikimate + phosphate | cytoplasm | 2.5.1.19 | F385_RS03380 | -
chorismate synthase | 5-O-(1-Carboxyvinyl)-3-phosphoshikimate => chorismate + phosphate | cytoplasm | 4.2.3.5 | F385_RS17780 | -
chorismate mutase | chorismate => Prephenate | cytoplasm | 5.4.99.5 | F385_RS07565 | -
L-arogenate:2-oxoglutarate aminotransferase | L-Arogenate + Oxaloacetate <=> L-aspartate + Prephenate | cytoplasm | 2.6.1.57 | F385_RS21280 | -
prephenate dehydratase | H+ + Prephenate => CO2 + H2O + keto-phenylpyruvate | cytoplasm | 4.2.1.51 | F385_RS02565 or F385_RS01205 | -
Phenylalanine Transaminase | 2-Oxoglutarate + L-phenylalanine <=> L-glutamate + keto-phenylpyruvate | cytoplasm | 2.6.1.1, 2.6.1.42, 2.6.1.5, 2.6.1.57, 2.6.1.58, 2.6.1.9 | F385_RS21280 or (F385_RS06810 and unknown gene) | -
Phenylpyruvate:Oxygen Oxidoreductase (Hydroxylating, Decarboxylating) | O2 + keto-phenylpyruvate => 2-Hydroxyphenylacetate + CO2 | cytoplasm | 1.13.11.27 | F385_RS11505 | -
Quinate:pyrroloquinoline-quinone 5-oxidoreductase | Pyrroloquinoline-quinone + Quinate => 3-Dehydroquinate + Reduced pyrroloquinoline-quinone | cytoplasm | 1.1.99.25 | F385_RS01755 | -